Sulfur metabolism in an organism or community that the file does not name
Subsystem of PP2016-00593DR3_Data3Model_Photoautotrophy (Apolinario8/UC_projeto), a genome-scale metabolic model of an organism or community that the file does not name. It holds 5 reactions and 2 genes.
The model file names no subsystems; reactions are grouped by the subsystem or pathway that their identifiers have in BiGG, VMH, KEGG or MetaCyc, so a group may be only a fragment of its pathway.

1. sulfite oxidase, EC 1.8.3.1
   H2O + HSO3 + O2 => H+ + Hydrogen peroxide + Sulfate  (cytoplasm)
   Genes: maker_Scaffold_512-augustus-gene-0.15

2. sulfite oxidase, mitochondria, EC 1.8.3.1
   H2O + HSO3 + O2 => H+ + Hydrogen peroxide + Sulfate  (mitochondrion)
   Genes: maker_Scaffold_512-augustus-gene-0.15

3. Thiosulfate formation, spontaneous
   HSO3 + Sulfur <=> H+ + Thiosulfate  (extracellular)

4. aryl-sulfate sulfohydrolase
   Aryl sulfate + H2O => 2 H+ + Phenol + Sulfate  (cytoplasm)

5. 3'-Phosphoadenylylsulfate:phenol sulfotransferase
   3'-Phosphoadenylyl sulfate + Phenol <=> Aryl sulfate + Adenosine 3',5'-bisphosphate  (cytoplasm)
   Genes: maker_Scaffold_851-augustus-gene-0.49

Genes: maker_Scaffold_851-augustus-gene-0.49, maker_Scaffold_512-augustus-gene-0.15